One subsystem of 1217704.0 (lanl/friendlyNets), a genome-scale metabolic model of Acinetobacter sp. NIPH 284: 5 reactions and 5 genes.
The model file names no subsystems; reactions are grouped by the subsystem or pathway that their identifiers have in BiGG, VMH, KEGG or MetaCyc, so a group may be only a fragment of its pathway.

reaction | equation | compartment | EC | gene rule | PMID
D-Fructose-1,6-bisphosphate 1-phosphohydrolase | D-fructose-1,6-bisphosphate + H2O => D-fructose-6-phosphate + Phosphate | cytosol | 3.1.3.11 | ENW80363.1 | -
D-fructose-1,6-bisphosphate D-glyceraldehyde-3-phosphate-lyase (glycerone-phosphate-forming) | D-fructose-1,6-bisphosphate <=> Glycerone-phosphate + Glyceraldehyde3-phosphate | cytosol | 4.1.2.13 | ENW82270.1 | -
S-(hydroxymethyl)glutathione dehydrogenase | S-(Hydroxymethyl)glutathione + NAD <=> S-Formylglutathione + NADH + H+ | cytosol | 1.-.-.-, 1.1.1.284 | ENW82105.1 | -
S-Formylglutathione hydrolase | H2O + S-Formylglutathione <=> GSH + Formate + H+ | cytosol | 3.1.2.12 | ENW82104.1 or ENW83422.1 | -
S-(hydroxymethyl)glutathione synthase | GSH + Formaldehyde <=> S-(Hydroxymethyl)glutathione | cytosol | 4.4.1.22 | - | -

Genes: ENW82105.1, ENW80363.1, ENW82270.1, ENW82104.1, ENW83422.1

Subsystem: Methane metabolism